GCF_001611015.1 (allons42/eBiota): Starch and sucrose metabolism
Organism: an organism or community that the file does not name
3 reactions and 2 genes.
The model file names no subsystems; reactions are grouped by the subsystem or pathway that their identifiers have in BiGG, VMH, KEGG or MetaCyc, so a group may be only a fragment of its pathway.

1. Maltose 6  phosphate glucosidase, EC 3.2.1.122
   H2O + Maltose 6'-phosphate => D-Glucose 6-phosphate + D-Glucose  (cytosol)

2. Alpha glucosidase, EC 3.2.1.20
   H2O + Maltose => 2 D-Glucose  (cytosol)
   Genes: WP_082845499.1

3. Alpha,alpha-trehalase, EC 3.2.1.28
   H2O + Trehalose => 2 D-Glucose  (extracellular space)
   Genes: WP_062917525.1

Genes: WP_082845499.1, WP_062917525.1